One subsystem of Lreu_LR12 (Lactobacillus_reuteri_MM41A_GEM), a genome-scale metabolic model of Limosilactobacillus reuteri: 40 reactions and 23 genes.
The model file names no subsystems; reactions are grouped by the subsystem or pathway that their identifiers have in BiGG, VMH, KEGG or MetaCyc, so a group may be only a fragment of its pathway.

1. 2 Methylbutanal transport  extracellular
   2 methylbutyraldehyde [cytosol] <-> 2 methylbutyraldehyde [extracellular space]

2. 4 aminobutyrate reversible transport in via proton symport
   4-Aminobutanoate [extracellular space] + H+ [extracellular space] <-> 4-Aminobutanoate [cytosol] + H+ [cytosol]

3. Acetaldehyde reversible transport
   Acetaldehyde [extracellular space] <-> Acetaldehyde [cytosol]

4. N-acetyl-D-mannosamine transport via PTS
   N-Acetyl-D-mannosamine [extracellular space] + Phosphoenolpyruvate [cytosol] -> N-Acetyl-D-mannosamine 6-phosphate [cytosol] + Pyruvate [cytosol]

5. Pyruvate transport in via proton symport
   H+ [extracellular space] + Pyruvate [extracellular space] <-> H+ [cytosol] + Pyruvate [cytosol]

6. Acetate reversible transport via proton symport
   Acetate [extracellular space] + H+ [extracellular space] <-> Acetate [cytosol] + H+ [cytosol]

7. adenine transport via proton symport reversible
   Adenine [default] + H+ [extracellular space] <-> Adenine [cytosol] + H+ [cytosol]
   Genes: DKZ23_09445

8. 2 oxoglutarate reversible transport via symport
   2-Oxoglutarate [extracellular space] + H+ [extracellular space] <-> 2-Oxoglutarate [cytosol] + H+ [cytosol]

9. L alanine reversible transport via proton symport
   L-Alanine [extracellular space] + H+ [extracellular space] <-> L-Alanine [cytosol] + H+ [cytosol]
   Genes: DKZ23_05940 or LLMG_RS01930_missing

10. L arabinoase extracellular transport
   L-Arabinose [default] <-> L-Arabinose [cytosol]
   Genes: DKZ23_10145

11. L-arginine transport in via proton symport
   L-Arginine [extracellular space] + H+ [extracellular space] -> L-Arginine [cytosol] + H+ [cytosol]
   Genes: DKZ23_01160

12. Citrate reversible transport via symport
   Citrate [extracellular space] + H+ [extracellular space] -> Citrate [cytosol] + H+ [cytosol] Closed in the default model.

13. CO2 transporter via diffusion
   CO2 [extracellular space] <-> CO2 [cytosol]

14. cytosine transport inout via proton symporter
   Cytosine [default] + H+ [extracellular space] <-> Cytosine [cytosol] + H+ [cytosol]
   Genes: DKZ23_09445

15. L cysteine reversible transport via proton symport
   L-Cysteine [extracellular space] + H+ [extracellular space] -> L-Cysteine [cytosol] + H+ [cytosol]

16. Cobalt transport via ABC system
   ATP [cytosol] + Co2+ [extracellular space] + H2O [cytosol] -> ADP [cytosol] + Co2+ [cytosol] + H+ [cytosol] + Phosphate [cytosol]
   Genes: LAR_RS09065_missing or LAR_RS09055_missing or DKZ23_00790 or DKZ23_00795 or LAR_RS09060_missing or DKZ23_00800

17. Ethanol reversible transport
   Ethanol [extracellular space] <-> Ethanol [cytosol]

18. L fucose transport via proton symport
   L-Fucose [default] + H+ [extracellular space] <-> L-Fucose [default] + H+ [cytosol]
   Genes: DKZ23_03155

19. Glycoaldehydye reversible transport
   Glycolaldehyde [extracellular space] <-> Glycolaldehyde [cytosol]

20. Glycerol transport via channel
   Glycerol [extracellular space] -> Glycerol [cytosol]
   Genes: LLMG_RS04450_missing or DKZ23_01965 or LLMG_RS11665_missing

21. Glycine reversible transport via proton symport
   Glycine [extracellular space] + H+ [extracellular space] <-> Glycine [cytosol] + H+ [cytosol]
   Genes: DKZ23_05940 or LLMG_RS01930_missing

22. Guanine reversible transport via proton symport
   Guanine [extracellular space] + H+ [extracellular space] -> Guanine [cytosol] + H+ [cytosol]
   Genes: DKZ23_09445 or DKZ23_07375

23. H2O transport via diffusion
   H2O [extracellular space] <-> H2O [cytosol]

24. Hypoxanthine reversible transport via proton symport
   H+ [extracellular space] + Hypoxanthine [extracellular space] -> H+ [cytosol] + Hypoxanthine [cytosol]
   Genes: DKZ23_07375

25. lactose transport in/out via proton symport
   H+ [extracellular space] + Lactose [extracellular space] <-> H+ [cytosol] + Lactose [cytosol]
   Genes: DKZ23_06390 or DKZ23_07570

26. L lysine reversible transport via proton symport
   H+ [extracellular space] + L-Lysine [extracellular space] <-> H+ [cytosol] + L-Lysine [cytosol]
   Genes: DKZ23_08815 or LLMG_RS01980_missing

27. L lactate reversible transport via proton symport
   H+ [extracellular space] + L-Lactate [extracellular space] <-> H+ [cytosol] + L-Lactate [cytosol]

28. maltose transport in via proton symport
   H+ [extracellular space] + Maltose [default] -> H+ [cytosol] + Maltose [cytosol]
   Genes: DKZ23_06770

29. melibiose transport in via symport
   H+ [extracellular space] + Melibiose [default] -> H+ [cytosol] + Melibiose [default]
   Genes: DKZ23_07570

30. L methionine reversible transport via proton symport
   H+ [extracellular space] + L-Methionine [extracellular space] -> H+ [cytosol] + L-Methionine [cytosol]

31. Nicotinic acid transport
   Nicotinate [extracellular space] -> Nicotinate [cytosol]

32. Ammonia reversible transport
   Ammonium [extracellular space] <-> Ammonium [cytosol]
   Genes: LLMG_RS04645_missing

33. NMN permease
   NMN [extracellular space] -> NMN [cytosol]
   Genes: DKZ23_08855

34. O2 transport  diffusion
   O2 [extracellular space] -> O2 [cytosol] Closed in the default model.

35. Orotic acid transport inout via proton symporter
   H+ [extracellular space] + Orotate [extracellular space] <-> H+ [cytosol] + Orotate [cytosol]

36. Phenylacetaldehyde transport  extracellular
   Phenylacetaldehyde [cytosol] <-> Phenylacetaldehyde [extracellular space]

37. Pantothenate reversible transport via proton symport
   H+ [extracellular space] + (R)-Pantothenate [extracellular space] <-> H+ [cytosol] + (R)-Pantothenate [cytosol]

38. Ribose transport in via proton symporter
   H+ [extracellular space] + D-Ribose [extracellular space] -> H+ [cytosol] + D-Ribose [cytosol]

39. Succinate transport via proton symport
   H+ [extracellular space] + Succinate [extracellular space] <-> H+ [cytosol] + Succinate [cytosol]

40. trehalose transport in/out via proton symport
   H+ [extracellular space] + Trehalose [extracellular space] <-> H+ [cytosol] + Trehalose [cytosol]
   Genes: DKZ23_06770

Subsystem: Transport, extracellular